Fatty acid synthesis in Limosilactobacillus frumenti
Subsystem of Limosilactobacillus_frumenti_MAG_01_testmultiplegenomes (TheMEMOLab/SalmonMicrobialGenomeAtlas_SMGA), a genome-scale metabolic model of Limosilactobacillus frumenti. It holds 66 reactions and 10 genes.

- 10-methyl-3-hydroxy-dodecanoyl-ACP → 10-methyl-trans-dodec-2-enoyl-ACP + H2O in the cytosol. 10-methyl-3-hydroxy-dodecanoyl-ACP hydro-lyase, encoded by Limosilactobacillus_frumenti_MAG_01__testmultiplegenomes.RAST.CDS.500 or Limosilactobacillus_frumenti_MAG_01__testmultiplegenomes.RAST.CDS.508.
- 10-methyl-trans-dodec-2-enoyl-ACP + H+ + NADH → 10-methyl-dodecanoyl-ACP + NAD+ in the cytosol. 10-methyl-trans-dodec-2-enoyl-ACPNAD+ oxidoreductase (A-specific), encoded by Limosilactobacillus_frumenti_MAG_01__testmultiplegenomes.RAST.CDS.496.
- 11-methyl-3-hydroxy-dodecanoyl-ACP → 11-methyl-trans-dodec-2-enoyl-ACP + H2O in the cytosol. 11-methyl-3-hydroxy-dodecanoyl-ACP hydro-lyase, encoded by Limosilactobacillus_frumenti_MAG_01__testmultiplegenomes.RAST.CDS.500 or Limosilactobacillus_frumenti_MAG_01__testmultiplegenomes.RAST.CDS.508.
- 11-methyl-trans-dodec-2-enoyl-ACP + H+ + NADH → 11-methyl-dodecanoyl-ACP + NAD+ in the cytosol. 11-methyl-trans-dodec-2-enoyl-ACPNAD+ oxidoreductase (A-specific), encoded by Limosilactobacillus_frumenti_MAG_01__testmultiplegenomes.RAST.CDS.496.
- (R)-3-hydroxy-cis-dodec-5-enoyl-[acyl-carrier protein] → H2O + trans-3-cis-5-dodecenoyl-[acyl-carrier protein] in the cytosol. 3-hydroxyacyl-[acyl-carrier-protein] dehydratase (n-C12:1) (EC 4.2.1.61), encoded by Limosilactobacillus_frumenti_MAG_01__testmultiplegenomes.RAST.CDS.500 or Limosilactobacillus_frumenti_MAG_01__testmultiplegenomes.RAST.CDS.508.
- (R)-3-hydroxy-cis-myristol-7-eoyl-[acyl-carrier protein] → H2O + trans-3-cis-7-myristoleoyl-[acyl-carrier protein] in the cytosol. 3-hydroxyacyl-[acyl-carrier-protein] dehydratase (n-C14:1) (EC 4.2.1.61), encoded by Limosilactobacillus_frumenti_MAG_01__testmultiplegenomes.RAST.CDS.508 or Limosilactobacillus_frumenti_MAG_01__testmultiplegenomes.RAST.CDS.500.
- 14-methyl-3-hydroxy-hexa-decanoyl-ACP → 14-methyl-trans-hexa-dec-2-enoyl-ACP + H2O in the cytosol. 14-methyl-3-hydroxy-hexa-decanoyl-ACP hydro-lyase, encoded by Limosilactobacillus_frumenti_MAG_01__testmultiplegenomes.RAST.CDS.500 or Limosilactobacillus_frumenti_MAG_01__testmultiplegenomes.RAST.CDS.508.
- 14-methyl-trans-hexa-dec-2-enoyl-ACP + H+ + NADH → 14-methyl-hexa-decanoyl-ACP + NAD+ in the cytosol. 14-methyl-trans-hexa-dec-2-enoyl-ACPNAD+ oxidoreductase (A-specific), encoded by Limosilactobacillus_frumenti_MAG_01__testmultiplegenomes.RAST.CDS.496.
- 15-methyl-3-hydroxy-hexa-decanoyl-ACP → 15-methyl-trans-hexa-dec-2-enoyl-ACP + H2O in the cytosol. 15-methyl-3-hydroxy-hexa-decanoyl-ACP hydro-lyase, encoded by Limosilactobacillus_frumenti_MAG_01__testmultiplegenomes.RAST.CDS.500 or Limosilactobacillus_frumenti_MAG_01__testmultiplegenomes.RAST.CDS.508.
- 15-methyl-trans-hexa-dec-2-enoyl-ACP + H+ + NADH → 15-methyl-hexa-decanoyl-ACP + NAD+ in the cytosol. 15-methyl-trans-hexa-dec-2-enoyl-ACPNAD+ oxidoreductase (A-specific), encoded by Limosilactobacillus_frumenti_MAG_01__testmultiplegenomes.RAST.CDS.496.
- 4-methyl-3-hydroxy-hexanoyl-ACP → 4-methyl-trans-hex-2-enoyl-ACP + H2O in the cytosol. 4-methyl-3-hydroxy-hexanoyl-ACP hydro-lyase, encoded by Limosilactobacillus_frumenti_MAG_01__testmultiplegenomes.RAST.CDS.500 or Limosilactobacillus_frumenti_MAG_01__testmultiplegenomes.RAST.CDS.508.
- 4-methyl-trans-hex-2-enoyl-ACP + H+ + NADH → 4-methyl-hexanoyl-ACP + NAD+ in the cytosol. 4-methyl-trans-hex-2-enoyl-ACPNAD+ oxidoreductase (A-specific), encoded by Limosilactobacillus_frumenti_MAG_01__testmultiplegenomes.RAST.CDS.496.
- 5-methyl-3-hydroxy-hexanoyl-ACP → 5-methyl-trans-hex-2-enoyl-ACP + H2O in the cytosol. 5-methyl-3-hydroxy-hexanoyl-ACP hydro-lyase, encoded by Limosilactobacillus_frumenti_MAG_01__testmultiplegenomes.RAST.CDS.508 or Limosilactobacillus_frumenti_MAG_01__testmultiplegenomes.RAST.CDS.500.
- 5-methyl-trans-hex-2-enoyl-ACP + H+ + NADH → 5-methyl-hexanoyl-ACP + NAD+ in the cytosol. 5-methyl-trans-hex-2-enoyl-ACPNAD+ oxidoreductase (A-specific), encoded by Limosilactobacillus_frumenti_MAG_01__testmultiplegenomes.RAST.CDS.496.
- 7-methyl-3-hydroxy-octanoyl-ACP → 7-methyl-trans-oct-2-enoyl-ACP + H2O in the cytosol. 7-methyl-3-hydroxy-octanoyl-ACP hydro-lyase, encoded by Limosilactobacillus_frumenti_MAG_01__testmultiplegenomes.RAST.CDS.500 or Limosilactobacillus_frumenti_MAG_01__testmultiplegenomes.RAST.CDS.508.
- 7-methyl-trans-oct-2-enoyl-ACP + H+ + NADH → 7-methyl-octanoyl-ACP + NAD+ in the cytosol. 7-methyl-trans-oct-2-enoyl-ACPNAD+ oxidoreductase (A-specific), encoded by Limosilactobacillus_frumenti_MAG_01__testmultiplegenomes.RAST.CDS.496.
- H+ + NADH + trans-Dec-2-enoyl-[acyl-carrier protein] → Decanoyl-ACP (n-C10:0ACP) + NAD+ in the cytosol. enoyl-[acyl-carrier-protein] reductase (NADH) (n-C10:0) (EC 2.3.1.-), encoded by Limosilactobacillus_frumenti_MAG_01__testmultiplegenomes.RAST.CDS.496.
- Decanoyl-ACP (n-C10:0ACP) + H+ + Malonyl-[acyl-carrier protein] → 3-Oxododecanoyl-[acyl-carrier protein] + acyl carrier protein + CO2 in the cytosol. 3-oxoacyl-[acyl-carrier-protein] synthase (n-C12:0) (EC 2.3.1.86), encoded by Limosilactobacillus_frumenti_MAG_01__testmultiplegenomes.RAST.CDS.502.
- 3-Oxododecanoyl-[acyl-carrier protein] + H+ + NADPH ⇌ (R)-3-Hydroxydodecanoyl-[acyl-carrier protein] + NADP+ in the cytosol. 3-oxoacyl-[acyl-carrier-protein] reductase (n-C12:0) (EC 1.1.1.100, 2.3.1.-, 2.3.1.85), encoded by Limosilactobacillus_frumenti_MAG_01__testmultiplegenomes.RAST.CDS.503.
- (R)-3-Hydroxydodecanoyl-[acyl-carrier protein] → H2O + trans-Dodec-2-enoyl-[acyl-carrier protein] in the cytosol. 3-hydroxyacyl-[acyl-carrier-protein] dehydratase (n-C12:0) (EC 2.3.1.-, 2.3.1.85, 2.3.1.86), encoded by Limosilactobacillus_frumenti_MAG_01__testmultiplegenomes.RAST.CDS.500 or Limosilactobacillus_frumenti_MAG_01__testmultiplegenomes.RAST.CDS.508.
- H+ + NADH + trans-Dodec-2-enoyl-[acyl-carrier protein] → Dodecanoyl-ACP (n-C12:0ACP) + NAD+ in the cytosol. enoyl-[acyl-carrier-protein] reductase (NADH) (n-C12:0) (EC 2.3.1.-), encoded by Limosilactobacillus_frumenti_MAG_01__testmultiplegenomes.RAST.CDS.496.
- Dodecanoyl-ACP (n-C12:0ACP) + H+ + Malonyl-[acyl-carrier protein] → 3-Oxotetradecanoyl-[acyl-carrier protein] + acyl carrier protein + CO2 in the cytosol. 3-oxoacyl-[acyl-carrier-protein] synthase (n-C14:0) (EC 2.3.1.86), encoded by Limosilactobacillus_frumenti_MAG_01__testmultiplegenomes.RAST.CDS.502.
- 3-Oxotetradecanoyl-[acyl-carrier protein] + H+ + NADPH ⇌ (R)-3-Hydroxytetradecanoyl-[acyl-carrier protein] + NADP+ in the cytosol. 3-oxoacyl-[acyl-carrier-protein] reductase (n-C14:0) (EC 1.1.1.100, 2.3.1.-, 2.3.1.85), encoded by Limosilactobacillus_frumenti_MAG_01__testmultiplegenomes.RAST.CDS.503.
- acyl carrier protein + ATP + tetradecenoate (n-C14:1) → AMP + Diphosphate + cis-tetradec-7-enoyl-[acyl-carrier protein] (n-C14:1) in the cytosol. acyl-[acyl-carrier-protein] synthetase  (n-C14:1) (EC 6.2.1.20), encoded by Limosilactobacillus_frumenti_MAG_01__testmultiplegenomes.RAST.CDS.505 or Limosilactobacillus_frumenti_MAG_01__testmultiplegenomes.RAST.CDS.901.
- acyl carrier protein + ATP + Hexadecenoate (n-C16:1) → AMP + cis-hexadec-9-enoyl-[acyl-carrier protein] (n-C16:1) + Diphosphate in the cytosol. acyl-[acyl-carrier-protein] synthetase  (n-C16:1), encoded by Limosilactobacillus_frumenti_MAG_01__testmultiplegenomes.RAST.CDS.901 or Limosilactobacillus_frumenti_MAG_01__testmultiplegenomes.RAST.CDS.505.
- acyl carrier protein + ATP + laurate → AMP + Dodecanoyl-ACP (n-C12:0ACP) + Diphosphate in the cytosol. acyl-[acyl-carrier-protein] synthetase  (n-C12:0) (EC 6.2.1.), encoded by Limosilactobacillus_frumenti_MAG_01__testmultiplegenomes.RAST.CDS.901 or Limosilactobacillus_frumenti_MAG_01__testmultiplegenomes.RAST.CDS.505.
- acyl carrier protein + ATP + Decanoate (n-C10:0) → AMP + Decanoyl-ACP (n-C10:0ACP) + Diphosphate in the cytosol. acyl-[acyl-carrier-protein] synthetase  (n-C10:0) (EC 6.2.1.20), encoded by Limosilactobacillus_frumenti_MAG_01__testmultiplegenomes.RAST.CDS.505 or Limosilactobacillus_frumenti_MAG_01__testmultiplegenomes.RAST.CDS.901.
- 10-methyl-trans-undec-2-enoyl-ACP + H+ + NADH → 10-methyl-undecanoyl-ACP + NAD+ in the cytosol. 10-methyl-trans-undec-2-enoyl-ACPNAD+ oxidoreductase (A-specific), encoded by Limosilactobacillus_frumenti_MAG_01__testmultiplegenomes.RAST.CDS.496.
- 12-methyl-trans-tridec-2-enoyl-ACP + H+ + NADH → 12-methyl-tridecanoyl-ACP + NAD+ in the cytosol. 12-methyl-trans-tridec-2-enoyl-ACPNAD+ oxidoreductase (A-specific), encoded by Limosilactobacillus_frumenti_MAG_01__testmultiplegenomes.RAST.CDS.496.
- 12-methyl-trans-tetra-dec-2-enoyl-ACP + H+ + NADH → 12-methyl-tetra-decanoyl-ACP + NAD+ in the cytosol. 12-methyl-trans-tetra-dec-2-enoyl-ACPNAD+ oxidoreductase (A-specific), encoded by Limosilactobacillus_frumenti_MAG_01__testmultiplegenomes.RAST.CDS.496.
- 13-methyl-trans-tetra-dec-2-enoyl-ACP + H+ + NADH → 13-methyl-tetra-decanoyl-ACP + NAD+ in the cytosol. 13-methyl-trans-tetra-dec-2-enoyl-ACPNAD+ oxidoreductase (A-specific), encoded by Limosilactobacillus_frumenti_MAG_01__testmultiplegenomes.RAST.CDS.496.
- H+ + NADH + trans-Tetradec-2-enoyl-[acyl-carrier protein] → Myristoyl-ACP (n-C14:0ACP) + NAD+ in the cytosol. enoyl-[acyl-carrier-protein] reductase (NADH) (n-C14:0) (EC 2.3.1.-), encoded by Limosilactobacillus_frumenti_MAG_01__testmultiplegenomes.RAST.CDS.496.
- H+ + Malonyl-[acyl-carrier protein] + Myristoyl-ACP (n-C14:0ACP) → 3-Oxohexadecanoyl-[acyl-carrier protein] + acyl carrier protein + CO2 in the cytosol. 3-oxoacyl-[acyl-carrier-protein] synthase (n-C16:0) (EC 2.3.1.86), encoded by Limosilactobacillus_frumenti_MAG_01__testmultiplegenomes.RAST.CDS.502.
- 3-Oxohexadecanoyl-[acyl-carrier protein] + H+ + NADPH ⇌ R-3-hydroxypalmitoyl-[acyl-carrier protein] + NADP+ in the cytosol. 3-oxoacyl-[acyl-carrier-protein] reductase (n-C16:0) (EC 1.1.1.100, 2.3.1.-, 2.3.1.85), encoded by Limosilactobacillus_frumenti_MAG_01__testmultiplegenomes.RAST.CDS.503.
- R-3-hydroxypalmitoyl-[acyl-carrier protein] → H2O + trans-Hexadec-2-enoyl-[acyl-carrier protein] in the cytosol. 3-hydroxyacyl-[acyl-carrier-protein] dehydratase (n-C16:0) (EC 2.3.1.-, 2.3.1.85, 2.3.1.86), encoded by Limosilactobacillus_frumenti_MAG_01__testmultiplegenomes.RAST.CDS.500 or Limosilactobacillus_frumenti_MAG_01__testmultiplegenomes.RAST.CDS.508.
- H+ + NADH + trans-Hexadec-2-enoyl-[acyl-carrier protein] → NAD+ + Palmitoyl-ACP (n-C16:0ACP) in the cytosol. enoyl-[acyl-carrier-protein] reductase (NADH) (n-C16:0) (EC 1.3.1.9), encoded by Limosilactobacillus_frumenti_MAG_01__testmultiplegenomes.RAST.CDS.496.
- H+ + Malonyl-[acyl-carrier protein] + Palmitoyl-ACP (n-C16:0ACP) → 3-Oxooctadecanoyl-[acyl-carrier protein] + acyl carrier protein + CO2 in the cytosol. 3-oxoacyl-[acyl-carrier-protein] synthase (n-C18:0) (EC 2.3.1.41), encoded by Limosilactobacillus_frumenti_MAG_01__testmultiplegenomes.RAST.CDS.502.
- 3-Oxooctadecanoyl-[acyl-carrier protein] + H+ + NADPH ⇌ (R)-3-Hydroxyoctadecanoyl-[acyl-carrier protein] + NADP+ in the cytosol. 3-oxoacyl-[acyl-carrier-protein] reductase (n-C18:0) (EC 1.1.1.100), encoded by Limosilactobacillus_frumenti_MAG_01__testmultiplegenomes.RAST.CDS.503.
- (R)-3-Hydroxyoctadecanoyl-[acyl-carrier protein] → H2O + trans-octadec-2-enoyl-[acyl-carrier protein] in the cytosol. 3-hydroxyacyl-[acyl-carrier-protein] dehydratase (n-C18:0) (EC 2.3.1.-, 4.2.1.-, 4.2.1.61), encoded by Limosilactobacillus_frumenti_MAG_01__testmultiplegenomes.RAST.CDS.500 or Limosilactobacillus_frumenti_MAG_01__testmultiplegenomes.RAST.CDS.508.
- H+ + NADH + trans-octadec-2-enoyl-[acyl-carrier protein] → NAD+ + Octadecanoyl-ACP (n-C18:0ACP) in the cytosol. enoyl-[acyl-carrier-protein] reductase (NADH) (n-C18:0) (EC 1.3.1.9), encoded by Limosilactobacillus_frumenti_MAG_01__testmultiplegenomes.RAST.CDS.496.
- 14-methyl-trans-pentadec-2-enoyl-ACP + H+ + NADH → 14-methyl-pentadecanoyl-ACP + NAD+ in the cytosol. 14-methyl-trans-pentadec-2-enoyl-ACPNAD+ oxidoreductase (A-specific), encoded by Limosilactobacillus_frumenti_MAG_01__testmultiplegenomes.RAST.CDS.496.
- 4-methyl-trans-pent-2-enoyl-ACP + H+ + NADH → 4-methyl-pentanoyl-ACP + NAD+ in the cytosol. 4-methyl-trans-pent-2-enoyl-ACPNAD+ oxidoreductase (A-specific), encoded by Limosilactobacillus_frumenti_MAG_01__testmultiplegenomes.RAST.CDS.496.
- 6-methyl-trans-hept-2-enoyl-ACP + H+ + NADH → 6-methyl-heptanoyl-ACP + NAD+ in the cytosol. 6-methyl-trans-hept-2-enoyl-ACPNAD+ oxidoreductase (A-specific), encoded by Limosilactobacillus_frumenti_MAG_01__testmultiplegenomes.RAST.CDS.496.
- 6-methyl-trans-oct-2-enoyl-ACP + H+ + NADH → 6-methyl-octanoyl-ACP + NAD+ in the cytosol. 6-methyl-trans-oct-2-enoyl-ACPNAD+ oxidoreductase (A-specific), encoded by Limosilactobacillus_frumenti_MAG_01__testmultiplegenomes.RAST.CDS.496.
- 8-methyl-trans-dec-2-enoyl-ACP + H+ + NADH → 8-methyl-decanoyl-ACP + NAD+ in the cytosol. 8-methyl-trans-dec-2-enoyl-ACPNAD+ oxidoreductase (A-specific), encoded by Limosilactobacillus_frumenti_MAG_01__testmultiplegenomes.RAST.CDS.496.
- 8-methyl-trans-non-2-enoyl-ACP + H+ + NADH → 8-methyl-nonanoyl-ACP + NAD+ in the cytosol. 8-methyl-trans-non-2-enoyl-ACPNAD+ oxidoreductase (A-specific), encoded by Limosilactobacillus_frumenti_MAG_01__testmultiplegenomes.RAST.CDS.496.
- 9-methyl-trans-dec-2-enoyl-ACP + H+ + NADH → 9-methyl-decanoyl-ACP + NAD+ in the cytosol. 9-methyl-trans-dec-2-enoyl-ACPNAD+ oxidoreductase (A-specific), encoded by Limosilactobacillus_frumenti_MAG_01__testmultiplegenomes.RAST.CDS.496.
- ATP + CoA + tetradecanoate (n-C14:0) → AMP + Diphosphate + Tetradecanoyl-CoA (n-C14:0CoA) in the cytosol. Fatty-Acid- Coenzyme A Ligase (Tetradecanoate), no gene assigned.
- Acetoacetyl-CoA + H+ + NADH ⇌ (S)-3-hydroxybutanoyl-CoA(4-) + NAD+ in the cytosol. 3-hydroxyacyl-CoA dehydrogenase (acetoacetyl-CoA) (EC 1.1.1.35), encoded by Limosilactobacillus_frumenti_MAG_01__testmultiplegenomes.RAST.CDS.735 or Limosilactobacillus_frumenti_MAG_01__testmultiplegenomes.RAST.CDS.736 or Limosilactobacillus_frumenti_MAG_01__testmultiplegenomes.RAST.CDS.328.
- 3-Oxohexanoyl-CoA + H+ + NADH ⇌ (S)-3-Hydroxyhexanoyl-CoA + NAD+ in the cytosol. 3-hydroxyacyl-CoA dehydrogenase (3-oxohexanoyl-CoA) (EC 1.1.1.211, 1.1.1.35), encoded by Limosilactobacillus_frumenti_MAG_01__testmultiplegenomes.RAST.CDS.735 or Limosilactobacillus_frumenti_MAG_01__testmultiplegenomes.RAST.CDS.736 or Limosilactobacillus_frumenti_MAG_01__testmultiplegenomes.RAST.CDS.328.
- (2S,3S)-3-hydroxy-2-methylbutanoyl-CoA(4-) + NAD+ ⇌ 2-methylacetoacetyl-CoA(4-) + H+ + NADH in the cytosol. 3-hydroxyacyl-CoA dehydrogenase (2-Methylacetoacetyl-CoA) (EC 1.1.1.178, 1.1.1.35), encoded by Limosilactobacillus_frumenti_MAG_01__testmultiplegenomes.RAST.CDS.735 or Limosilactobacillus_frumenti_MAG_01__testmultiplegenomes.RAST.CDS.736 or Limosilactobacillus_frumenti_MAG_01__testmultiplegenomes.RAST.CDS.328.
- (3S)-3-Hydroxyadipyl-CoA + NAD+ → H+ + NADH + 3-Oxoadipyl-CoA in the cytosol. 3-hydroxyadipyl-CoA dehydrogenase (NADH) (EC 1.1.1.157, 1.1.1.35), encoded by Limosilactobacillus_frumenti_MAG_01__testmultiplegenomes.RAST.CDS.328 or Limosilactobacillus_frumenti_MAG_01__testmultiplegenomes.RAST.CDS.735 or Limosilactobacillus_frumenti_MAG_01__testmultiplegenomes.RAST.CDS.736.
- Acetyl-ACP + H+ + Malonyl-[acyl-carrier protein] → acyl carrier protein + Acetoacetyl-ACP + CO2 in the cytosol. beta-ketoacyl-ACP synthase (EC 2.3.1.-, 2.3.1.179, 2.3.1.180), encoded by Limosilactobacillus_frumenti_MAG_01__testmultiplegenomes.RAST.CDS.502.
- Acetoacetyl-ACP + H+ + NADPH ⇌ (3R)-3-Hydroxyacyl-[acyl-carrier protein] + NADP+ in the cytosol. 3-oxoacyl-[acyl-carrier-protein] reductase (n-C4:0) (EC 1.1.1.100), encoded by Limosilactobacillus_frumenti_MAG_01__testmultiplegenomes.RAST.CDS.503.
- (3R)-3-Hydroxyacyl-[acyl-carrier protein] → But-2-enoyl-[acyl-carrier protein] + H2O in the cytosol. 3-hydroxyacyl-[acyl-carrier-protein] dehydratase (n-C4:0) (EC 4.2.1.58), encoded by Limosilactobacillus_frumenti_MAG_01__testmultiplegenomes.RAST.CDS.500 or Limosilactobacillus_frumenti_MAG_01__testmultiplegenomes.RAST.CDS.508.
- But-2-enoyl-[acyl-carrier protein] + H+ + NADH → Butyryl-ACP (n-C4:0ACP) + NAD+ in the cytosol. enoyl-[acyl-carrier-protein] reductase (NADH) (n-C4:0) (EC 2.3.1.-), encoded by Limosilactobacillus_frumenti_MAG_01__testmultiplegenomes.RAST.CDS.496.
- Butyryl-ACP (n-C4:0ACP) + H+ + Malonyl-[acyl-carrier protein] → 3-Oxohexanoyl-[acyl-carrier protein] + acyl carrier protein + CO2 in the cytosol. 3-oxoacyl-[acyl-carrier-protein] synthase (n-C6:0) (EC 2.3.1.86), encoded by Limosilactobacillus_frumenti_MAG_01__testmultiplegenomes.RAST.CDS.502.
- 3-Oxohexanoyl-[acyl-carrier protein] + H+ + NADPH ⇌ (R)-3-Hydroxyhexanoyl-[acyl-carrier protein] + NADP+ in the cytosol. 3-oxoacyl-[acyl-carrier-protein] reductase (n-C6:0) (EC 1.1.1.100, 2.3.1.-, 2.3.1.85), encoded by Limosilactobacillus_frumenti_MAG_01__testmultiplegenomes.RAST.CDS.503.
- (R)-3-Hydroxyhexanoyl-[acyl-carrier protein] → H2O + trans-Hex-2-enoyl-[acyl-carrier protein] in the cytosol. 3-hydroxyacyl-[acyl-carrier-protein] dehydratase (n-C6:0) (EC 2.3.1.-, 2.3.1.85, 2.3.1.86), encoded by Limosilactobacillus_frumenti_MAG_01__testmultiplegenomes.RAST.CDS.500 or Limosilactobacillus_frumenti_MAG_01__testmultiplegenomes.RAST.CDS.508.
- H+ + NADH + trans-Hex-2-enoyl-[acyl-carrier protein] → Hexanoyl-ACP (n-C6:0ACP) + NAD+ in the cytosol. enoyl-[acyl-carrier-protein] reductase (NADH) (n-C6:0) (EC 2.3.1.-), encoded by Limosilactobacillus_frumenti_MAG_01__testmultiplegenomes.RAST.CDS.496.
- H+ + Hexanoyl-ACP (n-C6:0ACP) + Malonyl-[acyl-carrier protein] → 3-Oxooctanoyl-[acyl-carrier protein] + acyl carrier protein + CO2 in the cytosol. 3-oxoacyl-[acyl-carrier-protein] synthase (n-C8:0) (EC 2.3.1.86), encoded by Limosilactobacillus_frumenti_MAG_01__testmultiplegenomes.RAST.CDS.502.
- 3-Oxooctanoyl-[acyl-carrier protein] + H+ + NADPH ⇌ (R)-3-Hydroxyoctanoyl-[acyl-carrier protein] + NADP+ in the cytosol. 3-oxoacyl-[acyl-carrier-protein] reductase (n-C8:0) (EC 1.1.1.100, 2.3.1.-, 2.3.1.85), encoded by Limosilactobacillus_frumenti_MAG_01__testmultiplegenomes.RAST.CDS.503.
- (R)-3-Hydroxyoctanoyl-[acyl-carrier protein] → H2O + trans-Oct-2-enoyl-[acyl-carrier protein] in the cytosol. 3-hydroxyacyl-[acyl-carrier-protein] dehydratase (n-C8:0) (EC 2.3.1.-, 2.3.1.85, 2.3.1.86), encoded by Limosilactobacillus_frumenti_MAG_01__testmultiplegenomes.RAST.CDS.508 or Limosilactobacillus_frumenti_MAG_01__testmultiplegenomes.RAST.CDS.500.
- H+ + NADH + trans-Oct-2-enoyl-[acyl-carrier protein] → NAD+ + Octanoyl-ACP (n-C8:0ACP) in the cytosol. enoyl-[acyl-carrier-protein] reductase (NADH) (n-C8:0) (EC 2.3.1.-), encoded by Limosilactobacillus_frumenti_MAG_01__testmultiplegenomes.RAST.CDS.496.
- H+ + Malonyl-[acyl-carrier protein] + Octanoyl-ACP (n-C8:0ACP) → 3-Oxodecanoyl-[acyl-carrier protein] + acyl carrier protein + CO2 in the cytosol. 3-oxoacyl-[acyl-carrier-protein] synthase (n-C10:0) (EC 2.3.1.86), encoded by Limosilactobacillus_frumenti_MAG_01__testmultiplegenomes.RAST.CDS.502.
- 3-Oxodecanoyl-[acyl-carrier protein] + H+ + NADPH ⇌ (R)-3-Hydroxydecanoyl-[acyl-carrier protein] + NADP+ in the cytosol. 3-oxoacyl-[acyl-carrier-protein] reductase (n-C10:0) (EC 1.1.1.100, 2.3.1.-, 2.3.1.85), encoded by Limosilactobacillus_frumenti_MAG_01__testmultiplegenomes.RAST.CDS.503.